adenine and adenosine salvage III in an organism or community that the file does not name
Subsystem of IAI1 (PaulineGHG/aucomana), a genome-scale metabolic model of an organism or community that the file does not name. It holds 4 reactions and 4 genes.

- adenosine + H+ + H2O => inosine + ammonium in the cytosol. adenosine deaminase, encoded by ECIAI1_1674.
- inosine + phosphate <=> hypoxanthine + α-D-ribose-1-phosphate in the cytosol. purine-nucleoside phosphorylase, encoded by ECIAI1_4607.
- hypoxanthine + 5-phospho-α-D-ribose 1-diphosphate => IMP + diphosphate in the cytosol. hypoxanthine phosphoribosyltransferase, encoded by (ECIAI1_0277) or (ECIAI1_0123).
- adenosine + phosphate <=> adenine + α-D-ribose-1-phosphate in the cytosol. purine-nucleoside phosphorylase, encoded by ECIAI1_4607.

Genes: ECIAI1_1674, ECIAI1_4607, ECIAI1_0277, ECIAI1_0123